Transport, extracellular in an organism or community that the file does not name
Subsystem of lane121s003984_bin.1.p (franciscozorrilla/soil_auxo), a genome-scale metabolic model of an organism or community that the file does not name. It holds 21 reactions and 12 genes.
The model file names no subsystems; reactions are grouped by the subsystem or pathway that their identifiers have in BiGG, VMH, KEGG or MetaCyc, so a group may be only a fragment of its pathway.

1. Acetaldehyde reversible transport
   Acetaldehyde [extracellular space] <=> Acetaldehyde [cytosol]
   Genes: none (spontaneous)
   MetaNetX MNXR95212

2. L arganine reversible transport via proton symport
   L-Arginine [extracellular space] + H+ [extracellular space] => L-Arginine [cytosol] + H+ [cytosol]
   Genes: NODE_1_length_1100848_cov_125_482903_132 or NODE_1_length_1100848_cov_125_482903_133
   MetaNetX MNXR95953

3. Benzoate transport (diffusion)
   Benzoate [extracellular space] <=> Benzoate [cytosol]
   Genes: none (spontaneous)
   Rhea 32811, 32812; MetaNetX MNXR96370

4. CO2 transporter via diffusion
   CO2 [extracellular space] <=> CO2 [cytosol]
   Genes: none (spontaneous)
   MetaNetX MNXR96810

5. Deoxycytidine transport in via proton symport
   Deoxycytidine [extracellular space] + H+ [extracellular space] => Deoxycytidine [cytosol] + H+ [cytosol]
   Genes: NODE_6_length_392384_cov_126_865213_118
   Rhea 29975, 29976; MetaNetX MNXR97209

6. Deoxyribose transport via ABC system
   ATP [cytosol] + Deoxyribose [extracellular space] + H2O [cytosol] => ADP [cytosol] + Deoxyribose [cytosol] + H+ [cytosol] + Phosphate [cytosol]
   Genes: NODE_5_length_455324_cov_128_753494_97 and NODE_5_length_455324_cov_128_753494_98 and NODE_5_length_455324_cov_128_753494_99
   MetaNetX MNXR97782

7. Ethanolamine transport via diffusion  extracellular
   Ethanolamine [extracellular space] <=> Ethanolamine [cytosol]
   Rhea 32747, 32748; MetaNetX MNXR97974

8. D-glucose transport in via proton symport
   D-Glucose [extracellular space] + H+ [extracellular space] => D-Glucose [cytosol] + H+ [cytosol]
   Genes: NODE_1_length_1100848_cov_125_482903_805
   MetaNetX MNXR100238

9. Glycolate transport via diffusion
   Glycolate [extracellular space] <=> Glycolate [cytosol]
   Rhea 29447, 29448; MetaNetX MNXR100333

10. Glycerol transport via channel
   Glycerol [cytosol] <=> Glycerol [extracellular space]
   Genes: NODE_6_length_392384_cov_126_865213_3
   Rhea 29675, 29676; MetaNetX MNXR100343

11. H2O transport via diffusion
   H2O [extracellular space] <=> H2O [cytosol]
   Genes: none (spontaneous)
   Rhea 29667, 29668; MetaNetX MNXR98641

12. HMR 9638
   4-Aminobutanal [cytosol] <=> 4-Aminobutanal [extracellular space]

13. Sodium proton antiporter  HNA is 11
   H+ [extracellular space] + Sodium [cytosol] => H+ [cytosol] + Sodium [extracellular space]
   Genes: NODE_2_length_907216_cov_128_925318_444 or NODE_3_length_615746_cov_127_776232_416
   Rhea 29419, 29420; MetaNetX MNXR101803

14. Octadecenoate  n C181  transport in via uniport
   Octadecenoate (n-C18:1) [extracellular space] <=> Octadecenoate (n-C18:1) [cytosol]
   Rhea 33655, 33656; MetaNetX MNXR99110

15. Heme transport
   Protoheme [extracellular space] <=> Protoheme [cytosol]
   MetaNetX MNXR102625

16. L-phenylalanine transport via diffusion (extracellular to cytosol)
   L-Phenylalanine [extracellular space] <=> L-Phenylalanine [cytosol]
   Rhea 27950, 27951; MetaNetX MNXR102637

17. Phosphate reversible transport via symport
   H+ [extracellular space] + Phosphate [extracellular space] => H+ [cytosol] + Phosphate [cytosol]
   Genes: NODE_6_length_392384_cov_126_865213_327
   Rhea 29939, 29940; MetaNetX MNXR102872

18. Pyridoxine transport via diffusion
   Pyridoxine [extracellular space] <=> Pyridoxine [cytosol]
   Rhea 28470, 28471; MetaNetX MNXR103364

19. Spermidine transport in via proton antiport
   H+ [extracellular space] + Spermidine [cytosol] => H+ [cytosol] + Spermidine [extracellular space]
   Genes: NODE_10_length_95459_cov_124_621459_41
   Rhea 28735, 28736; MetaNetX MNXR104497

20. Urea transport via facilitate diffusion
   Urea [extracellular space] <=> Urea [cytosol]
   Rhea 32799, 32800; MetaNetX MNXR105156

21. Uridine transport in via proton symport
   H+ [extracellular space] + Uridine [extracellular space] => H+ [cytosol] + Uridine [cytosol]
   Genes: NODE_6_length_392384_cov_126_865213_118
   Rhea 29951, 29952; MetaNetX MNXR105166

Genes: NODE_1_length_1100848_cov_125_482903_132, NODE_1_length_1100848_cov_125_482903_133, NODE_6_length_392384_cov_126_865213_118, NODE_5_length_455324_cov_128_753494_97, NODE_5_length_455324_cov_128_753494_98, NODE_5_length_455324_cov_128_753494_99, NODE_1_length_1100848_cov_125_482903_805, NODE_6_length_392384_cov_126_865213_3, NODE_2_length_907216_cov_128_925318_444, NODE_3_length_615746_cov_127_776232_416, NODE_6_length_392384_cov_126_865213_327, NODE_10_length_95459_cov_124_621459_41